Redox Metabolism in an organism or community that the file does not name
Subsystem of SRR9274780.asm1 (Gibbons-Lab/2021_microbiome_course_data), a genome-scale metabolic model of an organism or community that the file does not name. It holds 5 reactions and 6 genes.
The model file names no subsystems; reactions are grouped by the subsystem or pathway that their identifiers have in BiGG, VMH, KEGG or MetaCyc, so a group may be only a fragment of its pathway.

- Formaldehyde + H2O + NAD+ → Formate + 2 H+ + NADH in the cytosol. Aldehyde dehydrogenase  formaldehyde  NAD (EC 1.2.1.46), encoded by k141_17_67 or k141_29_115. Rhea 16425, 16426; KEGG R00604; MetaNetX MNXR95732.
- 2 H+ [cytosol] + Menaquinol 8 [cytosol] + 0.5 O2 [cytosol] → H2O [cytosol] + 2 H+ [extracellular space] + Menaquinone 8 [cytosol]. CYTBD2, encoded by k141_102_36 and k141_109_179. MetaNetX MNXR97032.
- Ethanolamine + Reduced FMN + O2 → Acetaldehyde + FMN C17H19N4O9P + Nitrite + 6 H+ in the cytosol. Nitronate Monooxygenase, encoded by k141_109_170.
- Carboxymycobactin T (R=8 carbon, final carbon is carboxyl group) [cytosol] + Iron (Fe3+) [extracellular space] → Iron(III) chelated carboxymycobactin T (R=8 carbon, final carbon is carboxyl group) [cytosol]. CMCBTFL, encoded by k141_63_183. MetaNetX MNXR96798.
- Iron(III) chelated carboxymycobactin T (R=8 carbon, final carbon is carboxyl group) → Carboxymycobactin T (R=8 carbon, final carbon is carboxyl group) + Iron (Fe3+) + H+ in the cytosol. CMCBTFU, encoded by k141_63_183. MetaNetX MNXR96799.

Genes: k141_17_67, k141_29_115, k141_63_183, k141_102_36, k141_109_179, k141_109_170